Valine, leucine and isoleucine degradation;Valine, leucine and isoleucine biosynthesis in Chlamydomonas reinhardtii
Subsystem of iCre1355_hetero (FarukEfe/McMasterU-iGEM-2025-Modelling), a genome-scale metabolic model of Chlamydomonas reinhardtii. It holds 6 reactions and 2 genes.

reaction | equation | compartment | EC | gene rule | PMID
branched-chain-amino-acid transaminase | (S)-3-Methyl-2-oxopentanoate + L-Glutamate <=> L-Isoleucine + 2-Oxoglutarate | cytosol | - | Cre10.g458050.t1.2 | -
branched-chain-amino-acid transaminase, glutamate forming | L-Leucine + 2-Oxoglutarate <=> 4-Methyl-2-oxopentanoate + L-Glutamate | cytosol | - | Cre10.g458050.t1.2 | -
branched-chain-amino-acid transaminase, valine forming | L-Valine + 2-Oxoglutarate => 3-Methyl-2-oxobutanoate + L-Glutamate | cytosol | - | Cre10.g458050.t1.2 | -
branched-chain-amino-acid transaminase, glutamate forming, chloroplast | L-Leucine + 2-Oxoglutarate <=> 4-Methyl-2-oxopentanoate + L-Glutamate | chloroplast | 2.6.1.42, 2.6.1.6, 2.6.1.67 | Cre10.g458050.t1.2 or Cre02.g081400.t1.2 | -
branched-chain-amino-acid transaminase, chloroplast | (S)-3-Methyl-2-oxopentanoate + L-Glutamate <=> L-Isoleucine + 2-Oxoglutarate | chloroplast | 2.6.1.42 | Cre10.g458050.t1.2 or Cre02.g081400.t1.2 | -
branched-chain-amino-acid transaminase, valine forming, chloroplast | L-Valine + 2-Oxoglutarate => 3-Methyl-2-oxobutanoate + L-Glutamate | chloroplast | 2.6.1.42, 2.6.1.6 | Cre10.g458050.t1.2 or Cre02.g081400.t1.2 | -

Genes: Cre10.g458050.t1.2, Cre02.g081400.t1.2